Cardiolipin Biosynthesis CL(20:3(11Z,14Z,17Z)/18:2(9Z,12Z)/16:0/20:2(11Z,14Z)) (SMP0242685)

Organism: Homo sapiens
Category: Metabolite Pathway / Metabolic

Summary:
Cardiolipin (CL) is an important component of the inner mitochondrial membrane where it constitutes about 20% of the total lipid composition. It is essential for the optimal function of numerous enzymes that are involved in mitochondrial energy metabolism (Wikipedia). Cardiolipin biosynthesis occurs mainly in the mitochondria, but there also exists an alternative synthesis route for CDP-diacylglycerol that takes place in the endoplasmic reticulum. This second route may supplement this pathway. All membrane-localized enzymes are coloured dark green in the image. First, dihydroxyacetone phosphate (or glycerone phosphate) from glycolysis is used by the cytosolic enzyme glycerol-3-phosphate dehydrogenase [NAD(+)] to synthesize sn-glycerol 3-phosphate. Second, the mitochondrial outer membrane enzyme glycerol-3-phosphate acyltransferase esterifies an acyl-group to the sn-1 position of sn-glycerol 3-phosphate to form 1-acyl-sn-glycerol 3-phosphate (lysophosphatidic acid or LPA). Third, the enzyme 1-acyl-sn-glycerol-3-phosphate acyltransferase converts LPA into phosphatidic acid (PA or 1,2-diacyl-sn-glycerol 3-phosphate) by esterifying an acyl-group to the sn-2 position of the glycerol backbone. PA is then transferred to the inner mitochondrial membrane to continue cardiolipin synthesis. Fourth, magnesium-dependent phosphatidate cytidylyltransferase catalyzes the conversion of PA into CDP-diacylglycerol. Fifth, CDP-diacylglycerol--glycerol-3-phosphate 3-phosphatidyltransferase synthesizes phosphatidylglycerophosphate (PGP). Sixth, phosphatidylglycerophosphatase and protein-tyrosine phosphatase dephosphorylates PGP to form phosphatidylglycerol (PG). Last, cardiolipin synthase catalyzes the synthesis of cardiolipin by transferring a phosphatidyl group from a second CDP-diacylglycerol to PG. It requires a divalent metal cation cofactor.

Proteins:
Glycerol-3-phosphate dehydrogenase [NAD(+)], cytoplasmic (GPD1, P21695); 1-Acyl-sn-glycerol-3-phosphate acyltransferase epsilon (AGPAT5, Q9NUQ2); Phosphatidate cytidylyltransferase 2 (CDS2, O95674); CDP-diacylglycerol--glycerol-3-phosphate 3-phosphatidyltransferase, mitochondrial (PGS1, Q32NB8); Phosphatidylglycerophosphatase and protein-tyrosine phosphatase 1 (PTPMT1, Q8WUK0); Cardiolipin synthase (CRLS1, Q9UJA2); Glycerol-3-phosphate acyltransferase

Genes in the diagram:
GPAM

Metabolites:
Coenzyme A; Cytidine monophosphate; Cytidine triphosphate; Dihydroxyacetone phosphate; Eicosatrienoyl-CoA; Glycerol 3-phosphate; Hydrogen Ion; Linoleoyl-CoA; NAD; NADH; PG(16:0/16:0); Phosphate; Pyrophosphate; Water

Reactions among these elements:
1. Dihydroxyacetone phosphate + NADH => Glycerol 3-phosphate + NAD; catalysed by Glycerol-3-phosphate dehydrogenase [NAD(+)], cytoplasmic (GPD1)

References:
PMID 16678169, PMID 21173190, PMID 22409430, PMID 18238778, PMID 16460752, PMID 24549054, PMID 7772607, PMID 14702039, PMID 17974005